Fatty acid elongation in Lactobacillus helveticus DSM 20075 = CGMCC 1.1877
Subsystem of Lactobacillus helveticus DSM 20075 = CGMCC 1.1877 (Tjmoutinho/Lactobacillus), a genome-scale metabolic model of Lactobacillus helveticus DSM 20075 = CGMCC 1.1877. It holds 6 reactions and 1 gene.
The model file names no subsystems; reactions are grouped by the subsystem or pathway that their identifiers have in BiGG, VMH, KEGG or MetaCyc, so a group may be only a fragment of its pathway.

1. Hexanoyl-CoA:acetyl-CoA C-acyltransferase, EC 2.3.1.16
   Acetyl-CoA + Hexanoyl-CoA <=> CoA + 3-Oxooctanoyl-CoA  (cytosol)
   Genes: 585520_._12_._peg_._1596

2. Octanoyl-CoA:acetyl-CoA C-acyltransferase, EC 2.3.1.16
   Acetyl-CoA + Octanoyl-CoA <=> CoA + 3-Oxodecanoyl-CoA  (cytosol)
   Genes: 585520_._12_._peg_._1596

3. myristoyl-CoA:acetylCoA C-myristoyltransferase, EC 2.3.1.155, 2.3.1.16
   Acetyl-CoA + Myristoyl-CoA <=> CoA + 3-Oxopalmitoyl-CoA  (cytosol)
   Genes: 585520_._12_._peg_._1596

4. Decanoyl-CoA:acetyl-CoA C-acyltransferase, EC 2.3.1.16
   Acetyl-CoA + Decanoyl-CoA <=> CoA + 3-Oxododecanoyl-CoA  (cytosol)
   Genes: 585520_._12_._peg_._1596

5. butanoyl-CoA:acetyl-CoA C-butanoyltransferase, EC 2.3.1.16, 2.3.1.9
   Acetyl-CoA + Butyryl-CoA <=> CoA + 3-Oxohexanoyl-CoA  (cytosol)
   Genes: 585520_._12_._peg_._1596 or 585520_._12_._peg_._1596

6. Lauroyl-CoA:acetyl-CoA C-acyltransferase, EC 2.3.1.16
   Acetyl-CoA + Lauroyl-CoA <=> CoA + 3-Oxotetradecanoyl-CoA  (cytosol)
   Genes: 585520_._12_._peg_._1596